Phenylalanine, tyrosine and tryptophan biosynthesis in Deinococcus peraridilitoris (strain DSM 19664 / LMG 22246 / CIP 109416 / KR-200)
Subsystem of Path2Models BMID000000142150, a genome-scale metabolic model of Deinococcus peraridilitoris (strain DSM 19664 / LMG 22246 / CIP 109416 / KR-200). It holds 29 reactions and 22 genes.
The model assigns no subsystems; reactions are grouped by the KEGG pathway of their KEGG reaction, so a group may be only a fragment of its pathway. Arrows are two-way because the pipeline did not curate directions.

1. L-serine hydro-lyase [adding 1-C-(indol-3-yl)glycerol 3-phosphate; L-tryptophan and glyceraldehyde-3-phosphate-forming], EC 4.2.1.20
   H2O + D-glyceraldehyde 3-phosphate + L-tryptophan zwitterion <-> L-serine + (1S,2R)-1-C-(indol-3-yl)glycerol 3-phosphate(2-)  (intracellular)
   Genes: Deipe_3717 or Deipe_3718

2. (1S,2R)-1-C-(indol-3-yl)glycerol 3-phosphate D-glyceraldehyde-3-phosphate-lyase, EC 4.1.2.8, 4.2.1.20
   indole + D-glyceraldehyde 3-phosphate <-> (1S,2R)-1-C-(indol-3-yl)glycerol 3-phosphate(2-)  (intracellular)
   Genes: Deipe_3717

3. 1-(2-Carboxyphenylamino)-1-deoxy-D-ribulose-5-phosphate carboxy-lyase(cyclizing), EC 4.1.1.48
   H(+) + 1-(2-carboxylatophenylamino)-1-deoxy-D-ribulose 5-phosphate(3-) <-> CO(2) + H2O + (1S,2R)-1-C-(indol-3-yl)glycerol 3-phosphate(2-)  (intracellular)
   Genes: Deipe_3352

4. prephenate hydro-lyase (decarboxylating; phenylpyruvate-forming), EC 1.3.1.12, 4.2.1.51, 4.2.1.91
   H(+) + prephenate <-> CO(2) + H2O + keto-phenylpyruvate  (intracellular)
   Genes: Deipe_3508

5. L-arogenate hydro-lyase (decarboxylating; L-phenylalanine-forming), EC 4.2.1.51, 4.2.1.91
   H(+) + L-arogenate(1-) <-> CO(2) + H2O + L-phenylalanine  (intracellular)
   Genes: Deipe_3508

6. Prephenate:NAD+ oxidoreductase(decarboxylating), EC 1.3.1.12, 1.3.1.43, 1.3.1.52
   prephenate + NAD(+) <-> NADH(2-) + CO(2) + 3-(4-hydroxyphenyl)pyruvate  (intracellular)
   Genes: Deipe_3659

7. L-tyrosine:2-oxoglutarate aminotransferase, EC 2.6.1.1, 2.6.1.5, 2.6.1.57, 2.6.1.9
   2-oxoglutarate + L-tyrosine zwitterion <-> 3-(4-hydroxyphenyl)pyruvate + L-glutamate  (intracellular)
   Genes: Deipe_3013 or Deipe_0875 or Deipe_2318

8. Prephenate:NADP+ oxidoreductase(decarboxylating), EC 1.3.1.13, 1.3.1.43
   CO(2) + 3-(4-hydroxyphenyl)pyruvate + NADPH <-> NADP(+) + prephenate  (intracellular)
   Genes: Deipe_3659

9. Shikimate:NADP+ 3-oxidoreductase, EC 1.1.1.25, 1.1.1.282
   H(+) + NADPH + 3-Dehydroshikimate <-> NADP(+) + shikimate  (intracellular)
   Genes: Deipe_0127 or Deipe_0237

10. ATP:shikimate 3-phosphotransferase, EC 2.7.1.71
   H(+) + 3-phosphoshikimate + ADP <-> ATP + shikimate  (intracellular)
   Genes: Deipe_3818

11. Shikimate:pyrroloquinoline-quinone 3-oxidoreductase, EC 1.1.5.8, 1.1.99.25
   3-Dehydroshikimate + pyrroloquinoline quinol(3-) <-> pyrroloquinoline quinone + shikimate  (intracellular)
   Genes: Deipe_0127 or Deipe_0237

12. shikimate:NAD+ 3-oxidoreductase, EC 1.1.1.-, 1.1.1.25, 1.1.1.282
   H(+) + NADH(2-) + 3-Dehydroshikimate <-> shikimate + NAD(+)  (intracellular)
   Genes: Deipe_0127 or Deipe_0237

13. L-phenylalanine:NAD+ oxidoreductase (deaminating), EC 1.4.1.20, 1.4.1.9
   H2O + NAD(+) + L-phenylalanine <-> H(+) + NADH(2-) + NH4(+) + keto-phenylpyruvate  (intracellular)
   Genes: Deipe_0875 or Deipe_2318 or Deipe_3013

14. chorismate pyruvate-lyase (amino-accepting; anthranilate-forming), EC 4.1.3.27
   H(+) + anthranilate + H2O + pyruvate <-> NH4(+) + chorismate(2-)  (intracellular)
   Genes: Deipe_0375 or Deipe_0377 or Deipe_3260

15. 5-O-(1-Carboxyvinyl)-3-phosphoshikimate phosphate-lyase (chorismate-forming), EC 4.2.3.5
   chorismate(2-) + phosphate <-> 5-O-(1-carboxylatovinyl)-3-phosphonatoshikimate  (intracellular)
   Genes: Deipe_3817

16. Phosphoenolpyruvate:3-phosphoshikimate 5-O-(1-carboxyvinyl)-transferase, EC 2.5.1.19
   3-phosphoshikimate + phosphoenolpyruvate <-> 5-O-(1-carboxylatovinyl)-3-phosphonatoshikimate + phosphate  (intracellular)
   Genes: Deipe_2874

17. Chorismate pyruvate-lyase (amino-accepting), EC 4.1.3.27
   H(+) + anthranilate + pyruvate + L-glutamate <-> chorismate(2-) + L-glutamine zwitterion  (intracellular)
   Genes: Deipe_0375 or Deipe_0377 or Deipe_3260

18. Chorismate pyruvatemutase, EC 5.4.99.5
   chorismate(2-) <-> prephenate  (intracellular)
   Genes: Deipe_0560

19. L-Phenylalanine:oxygen oxidoreductase (deaminating), EC 1.4.3.2
   H2O + dioxygen + L-phenylalanine <-> NH4(+) + keto-phenylpyruvate + hydrogen peroxide  (intracellular)
   Genes: Deipe_0875 or Deipe_2318 or Deipe_3013

20. L-Tyrosine:oxygen oxidoreductase (deaminating), EC 1.4.3.2
   H(+) + H2O + dioxygen + L-tyrosine zwitterion <-> H(+) + NH4(+) + 3-(4-hydroxyphenyl)pyruvate + hydrogen peroxide  (intracellular)
   Genes: Deipe_0875 or Deipe_2318 or Deipe_3013

21. L-tyrosine:pyruvate aminotransferase, EC 2.6.1.58
   pyruvate + L-tyrosine zwitterion <-> 3-(4-hydroxyphenyl)pyruvate + L-alanine zwitterion  (intracellular)
   Genes: Deipe_0875 or Deipe_2318 or Deipe_3013

22. L-phenylalanine:pyruvate aminotransferase, EC 2.6.1.58
   pyruvate + L-phenylalanine <-> keto-phenylpyruvate + L-alanine zwitterion  (intracellular)
   Genes: Deipe_0875 or Deipe_2318 or Deipe_3013

23. L-Phenylalanine:2-oxoglutarate aminotransferase, EC 2.6.1.1, 2.6.1.24, 2.6.1.42, 2.6.1.5, 2.6.1.57, 2.6.1.58, 2.6.1.60, 2.6.1.7, 2.6.1.9
   2-oxoglutarate + L-phenylalanine <-> keto-phenylpyruvate + L-glutamate  (intracellular)
   Genes: Deipe_0875 or Deipe_2318 or Deipe_3013

24. L-serine hydro-lyase (adding indole; L-tryptophan-forming), EC 4.2.1.122, 4.2.1.20
   H2O + L-tryptophan zwitterion <-> indole + L-serine  (intracellular)
   Genes: Deipe_3718 or Deipe_3717

25. Phosphoenolpyruvate:D-erythrose-4-phosphate C-(1-carboxyvinyl)transferase (phosphate hydrolysing, 2-carboxy-2-oxoethyl-forming), EC 2.5.1.54, 4.1.2.15
   H2O + D-erythrose 4-phosphate(2-) + phosphoenolpyruvate <-> 7-phospho-2-dehydro-3-deoxy-D-arabino-heptonate + phosphate  (intracellular)
   Genes: Deipe_0560

26. 2-Dehydro-3-deoxy-D-arabino-heptonate 7-phosphate phosphate-lyase (cyclyzing), EC 4.2.3.4, 4.6.1.3
   (-)-3-dehydroquinate + phosphate <-> 7-phospho-2-dehydro-3-deoxy-D-arabino-heptonate  (intracellular)
   Genes: Deipe_1259 or Deipe_3819

27. N-(5-Phospho-D-ribosyl)anthranilate:pyrophosphate phosphoribosyl-transferase, EC 2.4.2.18
   anthranilate + 5-phosphoribosyl diphosphate <-> diphosphate(3-) + N-(5-phosphonato-beta-D-ribosyl)anthranilate  (intracellular)
   Genes: Deipe_0374

28. N-(5-Phospho-beta-D-ribosyl)anthranilate ketol-isomerase, EC 5.3.1.24
   N-(5-phosphonato-beta-D-ribosyl)anthranilate <-> 1-(2-carboxylatophenylamino)-1-deoxy-D-ribulose 5-phosphate(3-)  (intracellular)
   Genes: Deipe_1739

29. 3-Dehydroquinate hydro-lyase, EC 4.2.1.10
   H2O + 3-Dehydroshikimate <-> (-)-3-dehydroquinate  (intracellular)
   Genes: Deipe_3820